AGORA 1.03 Clostridium butyricum DSM 10702: Pyrimidine synthesis
Organism: Clostridium butyricum DSM 10702
25 reactions and 23 genes.

- 2 ATP + L-glutamine + H2O + Bicarbonate → 2 ADP + Carbamoyl phosphate + L-glutamate(1-) + 2 H+ + phosphate in the cytosol. Carbamoyl-Phosphate Synthase (Glutamine-Hydrolysing) (EC 6.3.5.5), encoded by 1316931.3.peg.3238 and 1316931.3.peg.3239.
- L-aspartate(1-) + Carbamoyl phosphate → N-Carbamoyl-L-aspartate + H+ + phosphate in the cytosol. aspartate carbamoyltransferase (EC 2.1.3.2), encoded by 1316931.3.peg.1380.
- (S)-dihydroorotate + H2O ⇌ N-Carbamoyl-L-aspartate + H+ in the cytosol. Dihydroorotase (EC 3.5.2.3), encoded by 1316931.3.peg.1378.
- ATP + L-glutamine + H2O + UTP → ADP + CTP + L-glutamate(1-) + 2 H+ + phosphate in the cytosol. CTP Synthase (Glutamine) (EC 6.3.4.2), encoded by 1316931.3.peg.2958.
- (S)-dihydroorotate + Ubiquinone-8 → Orotate + Ubiquinol-8 in the cytosol. dihydoorotic acid dehydrogenase (quinone8), encoded by g.31994.CDS.1927 or (g.31994.CDS.1825 and g.31994.CDS.1231).
- Orotate + 5-Phospho-alpha-D-ribose 1-diphosphate → Orotidine 5-phosphate + Diphosphate in the cytosol. Orotidine-5-phosphate pyrophosphate phosphoribosyltransferase, encoded by 1316931.3.peg.1374.
- H+ + Orotidine 5-phosphate → CO2 + UMP in the cytosol. Orotidine-5-Phosphate Decarboxylase (EC 4.1.1.23), encoded by 1316931.3.peg.1377.
- (S)-dihydroorotate + Menaquinone 8 → Menaquinol 8 + Orotate in the cytosol. dihydroorotic acid (menaquinone-8), encoded by 1316931.3.peg.1375 and 1316931.3.peg.1376.
- (S)-dihydroorotate + Fumarate → Orotate + Succinate in the cytosol. Fumarate dependent DHORD (EC 1.3.98.1), encoded by 1316931.3.peg.1866.
- (S)-dihydroorotate + O2 → Hydrogen peroxide + Orotate in the cytosol. (S)-Dihydroorotateoxygen oxidoreductase (EC 1.3.99.11), encoded by g.31994.CDS.1927 or (g.31994.CDS.1825 and g.31994.CDS.1231).
- ATP + Uridine → ADP + H+ + UMP in the cytosol. Uridine Kinase (ATP:Uridine) (EC 2.7.1.213, 2.7.1.48), encoded by (g.31994.CDS.1850 or g.31994.CDS.3573) or g.31994.CDS.666.
- Cytidine + dCTP → CMP + dCDP + H+ in the cytosol. cytidine kinase (dCTP:Cytidine), encoded by g.31994.CDS.666.
- Cytidine + dUTP → CMP + dUDP + H+ in the cytosol. cytidine kinase (dUTP:Cytidine), encoded by g.31994.CDS.666.
- Cytidine + dATP → CMP + dADP + H+ in the cytosol. cytidine kinase (dATP:Cytidine), encoded by g.31994.CDS.666.
- Cytidine + dGTP → CMP + dGDP + H+ in the cytosol. cytidine kinase (dGTP:Cytidine), encoded by g.31994.CDS.666.
- Cytidine + dTTP → CMP + dTDP + H+ in the cytosol. cytidine kinase (dTTP:Cytidine), encoded by g.31994.CDS.666.
- GTP + Uridine → GDP + H+ + UMP in the cytosol. uridine kinase (GTP:Uridine) (EC 2.7.1.48), encoded by (g.31994.CDS.1850 or g.31994.CDS.3573) or g.31994.CDS.666.
- ITP(3-) + Uridine → H+ + IDP(3-) + UMP in the cytosol. Urik3 (EC 2.7.1.48), encoded by (g.31994.CDS.1850 or g.31994.CDS.3573) or g.31994.CDS.666.
- Uridine + UTP → H+ + UDP + UMP in the cytosol. uridine kinase (UTP:Uridine), encoded by g.31994.CDS.666.
- dCTP + Uridine → dCDP + H+ + UMP in the cytosol. uridine kinase (dCTP:Uridine), encoded by g.31994.CDS.666.
- dUTP + Uridine → dUDP + H+ + UMP in the cytosol. uridine kinase (dUTP:Uridine), encoded by g.31994.CDS.666.
- dATP + Uridine → dADP + H+ + UMP in the cytosol. uridine kinase (dATP:Uridine), encoded by g.31994.CDS.666.
- dGTP + Uridine → dGDP + H+ + UMP in the cytosol. uridine kinase (dGTP:Uridine), encoded by g.31994.CDS.666.
- dTTP + Uridine → dTDP + H+ + UMP in the cytosol. uridine kinase (dTTP:Uridine), encoded by g.31994.CDS.666.
- alpha-D-Ribose 5-phosphate + uracil ⇌ H2O + Pseudouridine 5-phosphate in the cytosol. yUMP synthetase, encoded by (g.31994.CDS.22 and g.31994.CDS.1441) or unknown genes and (g.31994.CDS.963 or g.31994.CDS.2793) and g.31994.CDS.2242 and g.31994.CDS.167 and g.31994.CDS.3481).